Pyruvate metabolism in Bacteroidales bacterium UBA4676
Subsystem of 1950585.0 (lanl/friendlyNets), a genome-scale metabolic model of Bacteroidales bacterium UBA4676. It holds 7 reactions and 9 genes.
The model file names no subsystems; reactions are grouped by the subsystem or pathway that their identifiers have in BiGG, VMH, KEGG or MetaCyc, so a group may be only a fragment of its pathway.

1. phosphate:oxaloacetate carboxy-lyase (adding phosphate;phosphoenolpyruvate-forming), EC 4.1.1.31
   Phosphate + Oxaloacetate + H+ ⇌ H2O + CO2 + Phosphoenolpyruvate  (cytosol)
   Genes: MDA3823635.1

2. (R)-Lactate:NAD+ oxidoreductase, EC 1.1.1.28
   D-Lactate + NAD ⇌ NADH + Pyruvate + H+  (cytosol)
   Genes: MDA3821130.1

3. (S)-Lactate:ferricytochrome-c 2-oxidoreductase, EC 1.1.2.3
   2 Cytochrome c3+ + L-Lactate ⇌ 2 Cytochrome c2+ + Pyruvate + 2 H+  (cytosol)
   Genes: MDA3822719.1

4. ATP:pyruvate,phosphate phosphotransferase, EC 2.7.9.1
   ATP + Phosphate + Pyruvate → PPi + AMP + Phosphoenolpyruvate + 2 H+  (cytosol)
   Genes: MDA3822862.1 or MDA3823841.1

5. (S)-lactaldehyde:NAD+ oxidoreductase, EC 1.2.1.-, 1.2.1.21, 1.2.1.22
   L-Lactaldehyde + H2O + NAD ⇌ NADH + 2 H+ + L-Lactate  (cytosol)
   Genes: MDA3821123.1

6. (S)-Malate:NADP+ oxidoreductase(oxaloacetate-decarboxylating), EC 1.1.1.40
   NADP + L-Malate → NADPH + CO2 + Pyruvate  (cytosol)
   Genes: MDA3822297.1

7. Acetyl-CoA:formate C-acetyltransferase, EC 2.3.1.54
   Acetyl-CoA + Formate → CoA + Pyruvate  (cytosol)
   Genes: MDA3822853.1 or MDA3822154.1

Genes: MDA3823635.1, MDA3821130.1, MDA3822719.1, MDA3821123.1, MDA3822862.1, MDA3823841.1, MDA3822297.1, MDA3822853.1, MDA3822154.1